Burkholderia_SEED_model (YongNie-PKU/GSMM-models): Riboflavin metabolism
Organism: an organism or community that the file does not name
10 reactions and 11 genes.
The model file names no subsystems; reactions are grouped by the subsystem or pathway that their identifiers have in BiGG, VMH, KEGG or MetaCyc, so a group may be only a fragment of its pathway.

1. D ribulose 5 phosphate formate lyase L 3 4 dihydroxybutan 2 one 4 phosphate forming, EC 4.1.99.12
   D-Ribulose5-phosphate => Formate + H+ + 3-4-dihydroxy-2-butanone4-phosphate  (cytosol_0)
   Genes: (ABE32052.1 or ABE32299.1 or ABE36827.1) and (ABE34291.1 or ABE32052.1)

2. 5 amino 6 D ribitylaminouracil butanedionetransferase, EC 2.5.1.78
   4--1-D-Ribitylamino-5-aminouracil + 3-4-dihydroxy-2-butanone4-phosphate <=> 2 H2O + Phosphate + H+ + 6-7-Dimethyl-8--1-D-ribityllumazine  (cytosol_0)
   Genes: ABE32053.1

3. 6 7 Dimethyl 8 1 D ribityllumazine 6 7 dimethyl 8 1 D ribityllumazine 2 3 butanediyltransferase, EC 2.5.1.9
   H+ + 2 6-7-Dimethyl-8--1-D-ribityllumazine => Riboflavin + 4--1-D-Ribitylamino-5-aminouracil  (cytosol_0)
   Genes: ABE32051.1

4. ATP:riboflavin 5'-phosphotransferase, EC 2.7.1.26
   ATP + Riboflavin <=> ADP + FMN + H+  (cytosol_0)
   Genes: ABE32126.1 and ABE32126.1

5. ATP:FMN adenylyltransferase, EC 2.7.7.2
   ATP + FMN => PPi + FAD  (cytosol_0)
   Genes: ABE32126.1 and ABE32126.1

6. Riboflavin hydrolase, EC 3.5.99.1
   H2O + H+ + Riboflavin <=> Ribitol + Lumichrome  (cytosol_0)
   Genes: ABE31800.1

7. GTP 7 8 8 9 dihydrolase diphosphate forming, EC 3.5.4.25
   3 H2O + GTP => PPi + Formate + 3 H+ + 2,5-Diamino-6-(5'-phosphoribosylamino)-4-pyrimidineone  (cytosol_0)
   Genes: ABE34291.1 or ABE32052.1

8. 2 5 Diamino 6 hydroxy 4 5 phosphoribosylamino pyrimidine 2 aminohydrolase, EC 3.5.4.26
   H2O + H+ + 2,5-Diamino-6-(5'-phosphoribosylamino)-4-pyrimidineone => NH3 + 5-Amino-6--5-phosphoribosylaminouracil  (cytosol_0)
   Genes: (ABE32050.1 and ABE32050.1) or (ABE32000.1 or ABE31029.1)

9. 5-amino-6-(5-phosphoribitylamino)uracil:NADP+ 1'-oxidoreductase, EC 1.1.1.193
   NADP + 5-Amino-6--5-phosphoribitylaminouracil <=> NADPH + H+ + 5-Amino-6--5-phosphoribosylaminouracil  (cytosol_0)
   Genes: ABE32050.1 or ABE32050.1

10. pyrimidine phosphatase, EC 3.1.3.-, 3.1.3.104
   5-Amino-6--5-phosphoribitylaminouracil + H2O => 4--1-D-Ribitylamino-5-aminouracil + Phosphate  (cytosol_0)
   Genes: unknown gene

Genes: ABE32052.1, ABE32299.1, ABE36827.1, ABE34291.1, ABE32126.1, ABE32053.1, ABE31800.1, ABE32051.1, ABE32050.1, ABE32000.1, ABE31029.1